# Nucleotide metabolism - Chryseobacterium taklimakanense
KEGG pathway ctak01232
Organism: Chryseobacterium taklimakanense (Prokaryotes > Bacteria > Bacteroidota > Chryseobacterium)
Genes are placed on KEGG's reference pathway by orthology. The organism may not use every step.
Class: Pathway map

Deoxyribonucleotide biosynthesis, ADP/GDP/CDP/UDP => dATP/dGTP/dCTP/dUTP (module M00053, complete in this genome)
Step 1: ADP => dADP. dADP + Thioredoxin disulfide + H2O <=> Thioredoxin + ADP (R02017, EC 1.17.4.1). Catalysed by ribonucleoside-diphosphate reductase alpha chain: nrdE2 (4412677_02075); ribonucleoside-diphosphate reductase beta chain: nrdB (4412677_02073).
Step 2: dADP <=> dATP. ATP + dADP <=> ADP + dATP (R01137, EC 2.7.4.6). Catalysed by nucleoside-diphosphate kinase: ndk (4412677_00161).
Step 3: New starting compound: GDP => dGDP. dGDP + Thioredoxin disulfide + H2O <=> GDP + Thioredoxin (R02019, EC 1.17.4.1). Catalysed by ribonucleoside-diphosphate reductase alpha chain: nrdE2; ribonucleoside-diphosphate reductase beta chain: nrdB.
Step 4: dGDP <=> dGTP. ATP + dGDP <=> ADP + dGTP (R01857, EC 2.7.4.6). Catalysed by nucleoside-diphosphate kinase: ndk.
Step 5: New starting compound: CDP => dCDP. dCDP + Thioredoxin disulfide + H2O <=> Thioredoxin + CDP (R02024, EC 1.17.4.1). Catalysed by ribonucleoside-diphosphate reductase alpha chain: nrdE2; ribonucleoside-diphosphate reductase beta chain: nrdB.
Step 6: dCDP <=> dCTP. ATP + dCDP <=> ADP + dCTP (R02326, EC 2.7.4.6). Catalysed by nucleoside-diphosphate kinase: ndk.
Step 7: New starting compound: UDP <=> dUDP. dUDP + Thioredoxin disulfide + H2O <=> Thioredoxin + UDP (R02018, EC 1.17.4.1). Catalysed by ribonucleoside-diphosphate reductase alpha chain: nrdE2; ribonucleoside-diphosphate reductase beta chain: nrdB.
Step 8: dUDP <=> dUTP. ATP + dUDP <=> ADP + dUTP (R02331, EC 2.7.4.6). Catalysed by nucleoside-diphosphate kinase: ndk.

Guanine ribonucleotide biosynthesis, IMP => GDP,GTP (module M00050, complete in this genome)
Step 1: IMP => Xanthosine 5'-phosphate. IMP + NAD+ + H2O <=> Xanthosine 5'-phosphate + NADH + H+ (R01130, EC 1.1.1.205). Catalysed by IMP dehydrogenase: guaB (4412677_01346).
Step 2: Xanthosine 5'-phosphate => GMP. ATP + Xanthosine 5'-phosphate + Ammonia <=> AMP + Diphosphate + GMP (R01230, EC 6.3.5.2). Catalysed by GMP synthase (glutamine-hydrolysing): guaA (4412677_02670). Alternatively: ATP + Xanthosine 5'-phosphate + L-Glutamine + H2O <=> AMP + Diphosphate + GMP + L-Glutamate (R01231, EC 6.3.5.2). Catalysed by GMP synthase (glutamine-hydrolysing): guaA.
Step 3: GMP <=> GDP. ATP + GMP <=> ADP + GDP (R00332, EC 2.7.4.8). Catalysed by guanylate kinase: gmk (4412677_01967).
Step 4: GDP <=> GTP. ATP + GDP <=> ADP + GTP (R00330, EC 2.7.4.6). Catalysed by nucleoside-diphosphate kinase: ndk.

Pyrimidine ribonucleotide biosynthesis, UMP => UDP/UTP,CDP/CTP (module M00052, complete in this genome)
Step 1: UMP <=> UDP. ATP + UMP <=> ADP + UDP (R00158, EC 2.7.4.22). Catalysed by uridylate kinase: pyrH (4412677_00422).
Step 2: UDP <=> UTP. ATP + UDP <=> ADP + UTP (R00156, EC 2.7.4.6). Catalysed by nucleoside-diphosphate kinase: ndk.
Step 3: UTP => CTP. ATP + UTP + Ammonia <=> ADP + Orthophosphate + CTP (R00571, EC 6.3.4.2). Catalysed by CTP synthase: pyrG (4412677_01188). Alternatively: ATP + UTP + L-Glutamine + H2O <=> ADP + Orthophosphate + CTP + L-Glutamate (R00573, EC 6.3.4.2). Catalysed by CTP synthase: pyrG.
Step 4: CTP <=> CDP. ATP + CDP <=> ADP + CTP (R00570, EC 2.7.4.6). Catalysed by nucleoside-diphosphate kinase: ndk.

Adenine ribonucleotide biosynthesis, IMP => ADP,ATP (module M00049, complete in this genome)
Step 1: IMP => N6-(1,2-Dicarboxyethyl)-AMP. GTP + IMP + L-Aspartate <=> GDP + Orthophosphate + N6-(1,2-Dicarboxyethyl)-AMP (R01135, EC 6.3.4.4). Catalysed by adenylosuccinate synthase: purA (4412677_02554).
Step 2: N6-(1,2-Dicarboxyethyl)-AMP => AMP. N6-(1,2-Dicarboxyethyl)-AMP <=> Fumarate + AMP (R01083, EC 4.3.2.2). Catalysed by adenylosuccinate lyase: purB (4412677_00770).
Step 3: AMP <=> ADP. ATP + AMP <=> 2 ADP (R00127, EC 2.7.4.3). Catalysed by adenylate kinase: adk (4412677_02552).
Step 4: ADP <=> ATP. ATP + NDP <=> ADP + Nucleoside triphosphate (R00331, EC 2.7.4.6). Catalysed by nucleoside-diphosphate kinase: ndk.

Pyrimidine deoxyribonucleotide biosynthesis, UDP => dTTP (module M00938, partly present)
Step 1: UDP <=> dUDP. Reaction R02018 (nrdE2, nrdB), as in step 7 of module M00053.
Step 2: dUDP <=> dUTP. Reaction R02331 (ndk), as in step 8 of module M00053.
Step 3: dUTP => dUMP. dUTP + H2O <=> dUMP + Diphosphate (R02100, EC 3.6.1.23). Catalysed by dUTP diphosphatase: dut (4412677_01125).
Step 4: dUMP => dTMP. dUMP + 5,10-Methylenetetrahydrofolate <=> Dihydrofolate + dTMP (R02101, EC 2.1.1.45). Catalysed by thymidylate synthase: thyA (4412677_00974).
Step 5: dTMP => dTDP. Reaction R02094. No gene is listed for this step.
Step 6: dTDP <=> dTTP. ATP + dTDP <=> ADP + dTTP (R02093, EC 2.7.4.6). Catalysed by nucleoside-diphosphate kinase: ndk.

Guanine ribonucleotide degradation, GMP => Urate (module M00959, partly present)
Step 1: GMP => Guanosine. GMP + H2O <=> Guanosine + Orthophosphate (R01227, EC 3.1.3.5). Catalysed by 5'-nucleotidase: yfkN_2 (4412677_02373); 5'/3'-nucleotidase: surE_1 (4412677_01550), surE_2 (4412677_02209).
Step 2: Guanosine <=> Guanine. Guanosine + Orthophosphate <=> Guanine + alpha-D-Ribose 1-phosphate (R02147, EC 2.4.2.1). Catalysed by purine-nucleoside phosphorylase: deoD (4412677_01133).
Step 3: Guanine => Xanthine. Reaction R01676. No gene is listed for this step.
Step 4: Xanthine => Urate. Reaction R02103 or R02107. No gene is listed for this step.

Further reactions
IMP => Inosine. IMP + H2O <=> Inosine + Orthophosphate (R01126, EC 3.1.3.5). Catalysed by 5'-nucleotidase: yfkN_2; 5'/3'-nucleotidase: surE_1, surE_2.
AMP => Adenosine. AMP + H2O <=> Adenosine + Orthophosphate (R00183, EC 3.1.3.5). Catalysed by 5'-nucleotidase: yfkN_2; 5'/3'-nucleotidase: surE_1, surE_2.
Inosine <=> Hypoxanthine. Inosine + Orthophosphate <=> Hypoxanthine + alpha-D-Ribose 1-phosphate (R01863, EC 2.4.2.1). Catalysed by purine-nucleoside phosphorylase: deoD.
Adenine <=> AMP. AMP + Diphosphate <=> Adenine + 5-Phospho-alpha-D-ribose 1-diphosphate (R00190, EC 2.4.2.7). Catalysed by adenine phosphoribosyltransferase: apt (4412677_01505).
Hypoxanthine => IMP. IMP + Diphosphate <=> Hypoxanthine + 5-Phospho-alpha-D-ribose 1-diphosphate (R01132, EC 2.4.2.8). Catalysed by hypoxanthine phosphoribosyltransferase: hpt (4412677_02553).
GMP => IMP. IMP + Ammonia + NADP+ <=> GMP + NADPH + H+ (R01134, EC 1.7.1.7). Catalysed by GMP reductase: guaC (4412677_01552).
dGTP => Deoxyguanosine. dGTP + H2O <=> Deoxyguanosine + Triphosphate (R01856, EC 3.1.5.1). Catalysed by dGTPase: dgt (4412677_00719).
dGMP => Deoxyguanosine. dGMP + H2O <=> Deoxyguanosine + Orthophosphate (R01968, EC 3.1.3.5). Catalysed by 5'-nucleotidase: yfkN_2; 5'/3'-nucleotidase: surE_1, surE_2.
Deoxyguanosine <=> Guanine. Deoxyguanosine + Orthophosphate <=> Guanine + 2-Deoxy-D-ribose 1-phosphate (R01969, EC 2.4.2.1). Catalysed by purine-nucleoside phosphorylase: deoD.
Guanine => GMP. GMP + Diphosphate <=> Guanine + 5-Phospho-alpha-D-ribose 1-diphosphate (R01229, EC 2.4.2.8). Catalysed by hypoxanthine phosphoribosyltransferase: hpt.
dGMP <=> dGDP. ATP + dGMP <=> ADP + dGDP (R02090, EC 2.7.4.8). Catalysed by guanylate kinase: gmk.
Uracil => UMP. UMP + Diphosphate <=> Uracil + 5-Phospho-alpha-D-ribose 1-diphosphate (R00966, EC 2.4.2.9). Catalysed by uracil phosphoribosyltransferase: upp (4412677_02012).
UMP => Uridine. UMP + H2O <=> Uridine + Orthophosphate (R00963, EC 3.1.3.5). Catalysed by 5'-nucleotidase: yfkN_2; 5'/3'-nucleotidase: surE_1, surE_2.
Uridine => UMP. ATP + Uridine <=> ADP + UMP (R00964, EC 2.7.1.48). Catalysed by uridine kinase: udk (4412677_00316).
Uridine => UMP. GTP + Uridine <=> GDP + UMP (R00968, EC 2.7.1.48). Catalysed by uridine kinase: udk.
Uridine <=> Uracil. Uridine + Orthophosphate <=> Uracil + alpha-D-Ribose 1-phosphate (R01876, EC 2.4.2.3). Catalysed by uridine phosphorylase: udp (4412677_00291).
CMP => Cytidine. CMP + H2O <=> Cytidine + Orthophosphate (R00511, EC 3.1.3.5). Catalysed by 5'-nucleotidase: yfkN_2; 5'/3'-nucleotidase: surE_1, surE_2.
Cytidine => CMP. ATP + Cytidine <=> ADP + CMP (R00513, EC 2.7.1.48). Catalysed by uridine kinase: udk.
CMP <=> CDP. ATP + CMP <=> ADP + CDP (R00512, EC 2.7.4.25). Catalysed by CMP/dCMP kinase: cmk (4412677_00424).
Cytidine => CMP. GTP + Cytidine <=> GDP + CMP (R00517, EC 2.7.1.48). Catalysed by uridine kinase: udk.
Cytidine => Uridine. Cytidine + H2O <=> Uridine + Ammonia (R01878, EC 3.5.4.5). Catalysed by cytidine deaminase: cdd (4412677_00998).
dCMP => dUMP. dCMP + H2O <=> dUMP + Ammonia (R01663, EC 3.5.4.12). Catalysed by dCMP deaminase: ribD_1 (4412677_01394).
dUMP => Deoxyuridine. dUMP + H2O <=> Deoxyuridine + Orthophosphate (R02102, EC 3.1.3.5). Catalysed by 5'-nucleotidase: yfkN_2; 5'/3'-nucleotidase: surE_1, surE_2.
Deoxyuridine => dUMP. ATP + Deoxyuridine <=> ADP + dUMP (R02099, EC 2.7.1.21). Catalysed by thymidine kinase: tdk (4412677_01640).
dCMP => Deoxycytidine. dCMP + H2O <=> Deoxycytidine + Orthophosphate (R01664, EC 3.1.3.5). Catalysed by 5'-nucleotidase: yfkN_2; 5'/3'-nucleotidase: surE_1, surE_2.
Deoxycytidine => dCMP. ATP + Deoxycytidine <=> ADP + dCMP (R01666, EC 2.7.1.74). Catalysed by deoxyadenosine/deoxycytidine kinase: dck (4412677_00781).
dCMP <=> dCDP. ATP + dCMP <=> ADP + dCDP (R01665, EC 2.7.4.25). Catalysed by CMP/dCMP kinase: cmk.
Deoxycytidine => Deoxyuridine. Deoxycytidine + H2O <=> Deoxyuridine + Ammonia (R02485, EC 3.5.4.5). Catalysed by cytidine deaminase: cdd.
dTMP => Thymidine. dTMP + H2O <=> Thymidine + Orthophosphate (R01569, EC 3.1.3.5). Catalysed by 5'-nucleotidase: yfkN_2; 5'/3'-nucleotidase: surE_1, surE_2.
Thymidine => dTMP. ATP + Thymidine <=> ADP + dTMP (R01567, EC 2.7.1.21). Catalysed by thymidine kinase: tdk.
dTTP => dTMP. dTTP + H2O <=> dTMP + Diphosphate (R11323, EC 3.6.1.-). Catalysed by nucleoside triphosphate pyrophosphatase: maf (4412677_01733).
Adenosine <=> Adenine. Adenosine + Orthophosphate <=> Adenine + alpha-D-Ribose 1-phosphate (R01561, EC 2.4.2.1). Catalysed by purine-nucleoside phosphorylase: deoD.
Xanthine => Xanthosine 5'-phosphate. Xanthosine 5'-phosphate + Diphosphate <=> Xanthine + 5-Phospho-alpha-D-ribose 1-diphosphate (R02142, EC 2.4.2.8). Catalysed by hypoxanthine phosphoribosyltransferase: hpt.
Xanthosine 5'-phosphate => Xanthosine. Xanthosine 5'-phosphate + H2O <=> Xanthosine + Orthophosphate (R02719, EC 3.1.3.5). Catalysed by 5'-nucleotidase: yfkN_2; 5'/3'-nucleotidase: surE_1, surE_2.
Xanthosine <=> Xanthine. Xanthosine + Orthophosphate <=> Xanthine + alpha-D-Ribose 1-phosphate (R02297, EC 2.4.2.1). Catalysed by purine-nucleoside phosphorylase: deoD.
UTP => UMP. UTP + H2O <=> UMP + Diphosphate (R00662, EC 3.6.1.-). Catalysed by nucleoside triphosphate pyrophosphatase: maf.
CTP => CMP. CTP + H2O <=> CMP + Diphosphate (R00515, EC 3.6.1.-). Catalysed by nucleoside triphosphate pyrophosphatase: maf.
XTP => Xanthosine 5'-phosphate. XTP + H2O <=> Xanthosine 5'-phosphate + Diphosphate (R02720, EC 3.6.1.66). Catalysed by XTP/dITP diphosphohydrolase: 4412677_00222.
dIDP <=> dITP. ATP + dIDP <=> ADP + dITP (R03530, EC 2.7.4.6). Catalysed by nucleoside-diphosphate kinase: ndk.
dITP => 2'-Deoxyinosine 5'-phosphate. dITP + H2O <=> 2'-Deoxyinosine 5'-phosphate + Diphosphate (R03531, EC 3.6.1.66). Catalysed by XTP/dITP diphosphohydrolase: 4412677_00222.
2'-Deoxyinosine 5'-phosphate => Deoxyinosine. 2'-Deoxyinosine 5'-phosphate + H2O <=> Deoxyinosine + Orthophosphate (R12958, EC 3.1.3.5). Catalysed by 5'-nucleotidase: yfkN_2; 5'/3'-nucleotidase: surE_1, surE_2.
Deoxyinosine <=> Hypoxanthine. Deoxyinosine + Orthophosphate <=> Hypoxanthine + 2-Deoxy-D-ribose 1-phosphate (R02748, EC 2.4.2.1). Catalysed by purine-nucleoside phosphorylase: deoD.
IDP <=> ITP. ATP + IDP <=> ADP + ITP (R00722, EC 2.7.4.6). Catalysed by nucleoside-diphosphate kinase: ndk.
dAMP <=> dADP. ATP + dAMP <=> ADP + dADP (R01547, EC 2.7.4.3). Catalysed by adenylate kinase: adk.
dAMP => Deoxyadenosine. dAMP + H2O <=> Deoxyadenosine + Orthophosphate (R02088, EC 3.1.3.5). Catalysed by 5'-nucleotidase: yfkN_2; 5'/3'-nucleotidase: surE_1, surE_2.
Deoxyadenosine => dAMP. ATP + Deoxyadenosine <=> ADP + dAMP (R02089, EC 2.7.1.76). Catalysed by deoxyadenosine/deoxycytidine kinase: dck.
Deoxyadenosine <=> Adenine. Deoxyadenosine + Orthophosphate <=> Adenine + 2-Deoxy-D-ribose 1-phosphate (R02557, EC 2.4.2.1). Catalysed by purine-nucleoside phosphorylase: deoD.

Modules complete in this genome
Adenine ribonucleotide biosynthesis, IMP => ADP,ATP (M00049)
Guanine ribonucleotide biosynthesis, IMP => GDP,GTP (M00050)
Pyrimidine ribonucleotide biosynthesis, UMP => UDP/UTP,CDP/CTP (M00052)
Deoxyribonucleotide biosynthesis, ADP/GDP/CDP/UDP => dATP/dGTP/dCTP/dUTP (M00053)
